SRR22360834_bin.7 (ParkinsonLab/Chicken_microbiome): acetylene degradation
Organism: an organism or community that the file does not name
21 reactions and 5 genes.

- ATP + Acetate ⇌ ADP + Acetylphosphate in the cytosol. ATP:acetate phosphotransferase (EC 2.7.2.1), encoded by k141_77012_3816_2620. KEGG R00315; MetaNetX MNXR95269.
- Acetyl-CoA + Phosphate ⇌ CoA + Acetylphosphate in the cytosol. acetyl-CoA:phosphate acetyltransferase (EC 2.3.1.8), encoded by k141_77012_4840_3848. KEGG R00230; MetaNetX MNXR103319.
- NAD + Ethanol ⇌ H+ + Acetaldehyde + NADH in the cytosol. Ethanol:NAD+ oxidoreductase (EC 1.1.1.1), encoded by k141_3816_4961_2403. KEGG R00754; MetaNetX MNXR95725.
- NAD + CoA + Acetaldehyde ⇌ H+ + NADH + Acetyl-CoA in the cytosol. acetaldehyde:NAD+ oxidoreductase (CoA-acetylating) (EC 1.2.1.10), encoded by k141_3816_4952_2400. KEGG R00228; MetaNetX MNXR95210.
- NAD + Glycerol ⇌ H+ + NADH + D-Glyceraldehyde in the cytosol. Glycerol:NAD+ oxidoreductase (EC 1.1.1.1), encoded by k141_3816_4961_2403. KEGG R01036; MetaNetX MNXR95709.
- NAD + CoA + Butanal ⇌ H+ + NADH + Butyryl-CoA in the cytosol. butanal:NAD+ oxidoreductase (CoA-acylating) (EC 1.2.1.57), encoded by k141_3816_4961_2403. KEGG R01172; MetaNetX MNXR96320.
- NAD + Retinol ⇌ H+ + NADH + Retinal in the cytosol. Retinol:NAD+ oxidoreductase (EC 1.1.1.1), encoded by k141_3816_4961_2403. KEGG R02124; MetaNetX MNXR103439.
- H+ + NADH + Propanal ⇌ NAD + Optal in the cytosol. Propane-1,3-diol:NAD+ 1-oxidoreductase (EC 1.1.1.1), encoded by k141_3816_4961_2403 or k141_676_2412_3560. KEGG R02377; MetaNetX MNXR95727.
- NAD + 2-phenylethanol ⇌ H+ + NADH + alpha-Tolualdehyde in the cytosol. Phenylethylalcohol:NAD+ oxidoreductase (EC 1.1.1.1), encoded by k141_3816_4961_2403. KEGG R02611; MetaNetX MNXR95722.
- NAD + Tyrosol ⇌ H+ + NADH + 4-Hydroxyphenylacetaldehyde in the cytosol. 4-Hydroxyphenylethanol:NAD+ oxidoreductase (EC 1.1.1.1), encoded by k141_3816_4961_2403. KEGG R04304; MetaNetX MNXR108795.
- NAD + 5beta-Cholestane-3alpha,7alpha,26-triol ⇌ H+ + NADH + 3alpha,7alpha-Dihydroxy-5beta-cholestan-26-al in the cytosol. rxn03282 (EC 1.1.1.1), encoded by k141_3816_4961_2403. KEGG R04805; MetaNetX MNXR109129.
- NAD + 3,4-Dihydroxyphenylethyleneglycol ⇌ H+ + NADH + 3,4-Dihydroxymandelaldehyde in the cytosol. 3,4-Dihydroxyphenylethyleneglycol:NAD+ oxidoreductase (EC 1.1.1.1), encoded by k141_3816_4961_2403. KEGG R04880; MetaNetX MNXR94833.
- NAD + Isoamyl alcohol ⇌ H+ + NADH + 3-Methylbutanal in the cytosol. 3-Methylbutanol:NAD(P) oxidoreductase (EC 1.1.1.1), encoded by k141_3816_4961_2403. MetaNetX MNXR95720.
- NAD + 1-Naphthalenemethanol ⇌ H+ + NADH + 1-Naphthaldehyde in the cytosol. 1-hydroxymethylnaphthalene:NAD+ oxidoreductase (EC 1.1.1.1), encoded by k141_3816_4961_2403. KEGG R06917; MetaNetX MNXR110642.
- NAD + (2-Naphthyl)methanol ⇌ H+ + NADH + 2-Naphthaldehyde in the cytosol. (2-naphthyl)methanol:NAD+ oxidoreductase (EC 1.1.1.1), encoded by k141_3816_4961_2403. KEGG R06927; MetaNetX MNXR110652.
- H+ + NADH + Chloral hydrate → H2O + NAD + Trichloroethanol in the cytosol. Trichloroethanol:NAD+ oxidoreductase (EC 1.1.1.1), encoded by k141_3816_4961_2403. KEGG R07105; MetaNetX MNXR110813.
- H+ + NADH + Aldophosphamide ⇌ NAD + Alcophosphamide in the cytosol. alcophosphamide:NAD+ oxidoreductase (EC 1.1.1.1), encoded by k141_3816_4961_2403. KEGG R08281; MetaNetX MNXR111836.
- NAD + 2-Phenyl-1,3-propanediol monocarbamate ⇌ H+ + NADH + 3-Carbamoyl-2-phenylpropionaldehyde in the cytosol. 2-phenyl-1,3-propanediol monocarbamate:NAD+ oxidoreductase (EC 1.1.1.1), encoded by k141_3816_4961_2403. KEGG R08306; MetaNetX MNXR111858.
- NAD + 4-Hydroxy-5-phenyltetrahydro-1,3-oxazin-2-one ⇌ H+ + NADH + 5-Phenyl-1,3-oxazinane-2,4-dione in the cytosol. 4-hydroxy-5-phenyltetrahydro-1,3-oxazin-2-one:NAD+ oxidoreductase (EC 1.1.1.1), encoded by k141_3816_4961_2403. KEGG R08310; MetaNetX MNXR111862.
- NAD + trans-3-Chloro-2-propene-1-ol ⇌ H+ + NADH + 3-Chloroallyl aldehyde in the cytosol. trans-3-Chloro-2-propene-1-ol:NAD+ oxidoreductase (EC 1.1.1.1), encoded by k141_3816_4961_2403. KEGG R05233; MetaNetX MNXR109409.
- NAD + cis-3-Chloro-2-propene-1-ol ⇌ H+ + NADH + cis-3-Chloroallyl aldehyde in the cytosol. cis-3-Chloro-2-propene-1-ol:NAD+ oxidoreductase (EC 1.1.1.1), encoded by k141_3816_4961_2403. KEGG R05234; MetaNetX MNXR109410.

Genes: k141_3816_4952_2400, k141_77012_4840_3848, k141_77012_3816_2620, k141_3816_4961_2403, k141_676_2412_3560